bg11-EX_photon_e478.046-treatment_0h_30Context_Model (extrevaro/e-merlin): Nitrogen metabolism
Organism: an organism or community that the file does not name
6 reactions and 6 genes.
The model file names no subsystems; reactions are grouped by the subsystem or pathway that their identifiers have in BiGG, VMH, KEGG or MetaCyc, so a group may be only a fragment of its pathway.

- ATP C10H12N5O13P3 + CO2 + Ammonium → ADP C10H12N5O10P2 + 2 H+ + Carbamoyl phosphate in the cytosol. Carbamate kinase (EC 2.7.2.2), encoded by SGL_RS18255.
- NADH + CO2 + Ammonium + 5,10-Methylenetetrahydrofolate → NAD+ + 5,6,7,8-Tetrahydrofolate + Glycine in the cytosol. Glycine cleavage system, cytosol (EC 1.4.4.2, 1.8.1.4, 2.1.2.10), encoded by SGL_RS12745.
- 2 H+ + 2-Oxoglutarate + 2 Reduced ferredoxin + L-Glutamine → 2 L-Glutamate + 2 Oxidized ferredoxin in the cytosol. L-glutamate ferredoxin oxidoreductase (EC 1.4.7.1), encoded by SGL_RS17380.
- 2 H+ + 2 Reduced ferredoxin + Nitrate → H2O + 2 Oxidized ferredoxin + Nitrite in the cytosol. Ferredoxin-nitrate reductase (EC 1.7.7.2), encoded by SGL_RS06575.
- 8 H+ + 6 Reduced ferredoxin + Nitrite → 2 H2O + Ammonium + 6 Oxidized ferredoxin in the cytosol. Ferredoxin-Nitrite Reductase (EC 1.7.7.1), encoded by SGL_RS14775.
- 3 H+ + Bicarbonate + Cyanate → 2 CO2 + Ammonium in the cytosol. Cyanate aminohydrolase (EC 4.2.1.104), encoded by SGL_RS14780.

Genes: SGL_RS18255, SGL_RS12745, SGL_RS17380, SGL_RS06575, SGL_RS14775, SGL_RS14780